One subsystem of filtered-Reactions.tbl (DriesClose/Validation-PaRMMoSaHN), a genome-scale metabolic model of an organism or community that the file does not name: 5 reactions and 3 genes.

reaction | equation | compartment | EC | gene rule | PMID
Acetyl-CoA:acetyl-CoA C-acetyltransferase | 2 Acetyl-CoA <=> CoA + Acetoacetyl-CoA | cytosol | 2.3.1.16, 2.3.1.9 | BCPNCO_14705 or BCPNCO_19510 | -
butanoyl-CoA:acetyl-CoA C-butanoyltransferase | Acetyl-CoA + Butyryl-CoA <=> CoA + 3-Oxohexanoyl-CoA | cytosol | 2.3.1.9, 2.3.1.16 | BCPNCO_14705 or BCPNCO_19510 | -
(S)-3-Hydroxybutanoyl-CoA hydro-lyase | (S)-3-Hydroxybutyryl-CoA <=> H2O + Crotonyl-CoA | cytosol | 4.2.1.150 | BCPNCO_13905 | -
(3R)-3-Hydroxybutanoyl-CoA hydro-lyase | (R)-3-Hydroxybutanoyl-CoA <=> H2O + Crotonyl-CoA | cytosol | 4.2.1.150 | BCPNCO_13905 | -
rxn03874 | H2O + H+ + Crotonyl-CoA <=> 3-Hydroxybutanoyl-CoA | cytosol | 4.2.1.150 | BCPNCO_13905 | -

Genes: BCPNCO_14705, BCPNCO_19510, BCPNCO_13905

Subsystem: ethylmalonyl-CoA pathway